A KEGG organism pathway
Organism: Labrenzia sp. VG12 (Prokaryotes > Bacteria > Alphaproteobacteria > Labrenzia)
Projected from a reference pathway through KEGG orthologs, so not all of it need apply to this organism.

[Reactions]
3,4-Dihydroxybenzoate => 3-Carboxy-cis,cis-muconate. 3,4-Dihydroxybenzoate + Oxygen <=> 3-Carboxy-cis,cis-muconate (R01631, EC 1.13.11.3). Catalysed by protocatechuate 3,4-dioxygenase, alpha subunit: pcaG (CHH27_20545); protocatechuate 3,4-dioxygenase, beta subunit: pcaH (CHH27_20540).
Fluorene => Fluoren-9-ol. Fluorene + Oxygen + NADH + H+ <=> Fluoren-9-ol + NAD+ + H2O (R05422, EC 1.14.12.12, 1.14.12.-). Catalysed by naphthalene 1,2-dioxygenase ferredoxin reductase component: CHH27_20650.
Fluorene => (+)-(3S,4R)-cis-3,4-Dihydroxy-3,4-dihydrofluorene. Fluorene + Oxygen + NADH + H+ <=> (+)-(3S,4R)-cis-3,4-Dihydroxy-3,4-dihydrofluorene + NAD+ (R05423, EC 1.14.12.12). Catalysed by naphthalene 1,2-dioxygenase ferredoxin reductase component: CHH27_20650.
Anthracene => Anthracene-cis-1,2-dihydrodiol. Anthracene + Oxygen + NADH + H+ <=> Anthracene-cis-1,2-dihydrodiol + NAD+ (R07704, EC 1.14.12.12). Catalysed by naphthalene 1,2-dioxygenase ferredoxin reductase component: CHH27_20650.
Benzo[a]pyrene => Benzo[a]pyrene-cis-9,10-dihydrodiol. Benzo[a]pyrene + Oxygen + NADH + H+ <=> Benzo[a]pyrene-cis-9,10-dihydrodiol + NAD+ (R09159, EC 1.14.12.12). Catalysed by naphthalene 1,2-dioxygenase ferredoxin reductase component: CHH27_20650.

The pathway described above: Polycyclic aromatic hydrocarbon degradation - Labrenzia sp. VG12
KEGG pathway labr00624
Class: Metabolism > Xenobiotics biodegradation and metabolism
